Amino sugar and nucleotide sugar metabolism in Halobacteriovorax marinus SJ
Subsystem of KBase model GCF_000210915.2, a genome-scale metabolic model of Halobacteriovorax marinus SJ. It holds 10 reactions and 15 genes.
The model file names no subsystems; reactions are grouped by the subsystem or pathway that their identifiers have in BiGG, VMH, KEGG or MetaCyc, so a group may be only a fragment of its pathway.

- CDP-glucose => H2O + CDP-4-dehydro-6-deoxy-D-glucose in the cytosol. CDPglucose 4,6-hydro-lyase (EC 4.2.1.45), encoded by BMS_RS01855.
- H2O + Phosphoenolpyruvate + N-Acetyl-D-mannosamine => Phosphate + Neu5Ac in the cytosol. phosphoenolpyruvate:N-acetyl-D-mannosamine C-(1-carboxyvinyl)transferase (phosphate-hydrolysing, 2-carboxy-2-oxoethyl-forming) (EC 2.5.1.56, 4.1.3.19), encoded by BMS_RS01750.
- CTP + Neu5Ac => PPi + H+ + CMP-N-acetylneuraminate in the cytosol. CTP:N-acetylneuraminate cytidylyltransferase (EC 2.7.7.43), encoded by BMS_RS01770 and BMS_RS01775.
- NADP + UDP-MurNAc <=> NADPH + H+ + UDP-N-acetylglucosamine enolpyruvate in the cytosol. UDP-N-acetylmuramate:NADP+ oxidoreductase (EC 1.1.1.158, 1.3.1.98), encoded by BMS_RS00350.
- UDP-N-acetylglucosamine + Phosphoenolpyruvate <=> Phosphate + UDP-N-acetylglucosamine enolpyruvate in the cytosol. Phosphoenolpyruvate:UDP-N-acetyl-D-glucosamine 1-carboxyvinyl-transferase (EC 2.5.1.7), encoded by BMS_RS03065.
- H2O + Chitobiose => 2 N-Acetyl-D-glucosamine in the cytosol. chitobiose N-acetylglucosaminohydrolase (EC 3.2.1.52), encoded by BMS_RS15410 and BMS_RS11710.
- Acetyl-CoA + D-Glucosamine1-phosphate => CoA + H+ + N-Acetyl-D-glucosamine1-phosphate in the cytosol. Acetyl-CoA:D-glucosamine-1-phosphate N-acetyltransferase (EC 2.3.1.157), encoded by BMS_RS00940.
- UTP + N-Acetyl-D-glucosamine1-phosphate <=> PPi + UDP-N-acetylglucosamine in the cytosol. UTP:N-acetyl-alpha-D-glucosamine-1-phosphate uridylyltransferase (EC 2.7.7.23), encoded by BMS_RS00940.
- UDP-N-acetylglucosamine <=> UDP-N-acetyl-D-galactosamine in the cytosol. UDP-N-acetyl-D-glucosamine 4-epimerase (EC 5.1.3.2, 5.1.3.7), encoded by BMS_RS01615 and BMS_RS01860 and BMS_RS15040 and BMS_RS15045 and BMS_RS01810.
- D-Glucosamine1-phosphate <=> D-Glucosamine phosphate in the cytosol. D-Glucosamine 1-phosphate 1,6-phosphomutase (EC 5.4.2.10), encoded by BMS_RS10070.